Pathway: Glycine, serine and threonine metabolism - Ureaplasma parvum serovar 3 SV3F4
KEGG pathway upr00260
Organism: Ureaplasma parvum serovar 3 SV3F4 (Prokaryotes > Bacteria > Mycoplasmatota > Ureaplasma)
The steps and any description are KEGG's general ones. This genome's genes are matched to them by orthology.
Only part of this genome's gene assignments is listed here.
Class: Metabolism > Amino acid metabolism

[Reactions]
- 2-Phospho-D-glycerate <=> 3-Phospho-D-glycerate (R01518, EC 5.4.2.12). Catalysed by 2,3-bisphosphoglycerate-independent phosphoglycerate mutase: UP3_c0555.
